One subsystem of EMBL GEMs Kluyvera cryocrescens NBRC 102467, a genome-scale metabolic model of Kluyvera cryocrescens NBRC 102467: 14 reactions and 17 genes.
The model file names no subsystems; reactions are grouped by the subsystem or pathway that their identifiers have in BiGG, VMH, KEGG or MetaCyc, so a group may be only a fragment of its pathway.

- L-Homoserine + Succinyl-CoA -> CoA + O-Succinyl-L-homoserine in the cytosol. Homoserine O-succinyltransferase (EC 2.3.1.46), encoded by metA.
- L-Cysteine + O-Succinyl-L-homoserine -> L-Cystathionine + H+ + Succinate in the cytosol. O-succinylhomoserine lyase (L-cysteine) (EC 2.5.1.48), encoded by metB.
- L-Cystathionine + H2O -> L-Homocysteine + Ammonium + Pyruvate in the cytosol. Cystathionine b-lyase (EC 4.4.1.8), encoded by KCR01S_RS02670 or metC or metC.
- S-Adenosyl-L-methionine + L-Homocysteine -> S-Adenosyl-L-homocysteine + H+ + L-Methionine in the cytosol. Homocysteine S-methyltransferase (EC 2.1.1.10), encoded by mmuM.
- S-Adenosyl-L-homocysteine + H2O -> Adenine + S-Ribosyl-L-homocysteine in the cytosol. S-adenosylhomocysteine nucleosidase (EC 3.2.2.9), encoded by mtnN or dgt.
- S-Ribosyl-L-homocysteine -> 4,5-dihydroxy-2,3-pentanedione + L-Homocysteine in the cytosol. S-ribosylhomocysteine cleavage enzyme (EC 4.4.1.21), encoded by luxS.
- 4,5-dihydroxy-2,3-pentanedione -> H2O + 4-hydroxy-5-methyl-3(2H)-furanone in the cytosol. 4,5-dihydroxy-2,3-pentanedione cyclization (spontaneous), spontaneous (no gene).
- L-Homocysteine + S-Methyl-L-methionine -> H+ + 2 L-Methionine in the cytosol. Homocysteine Methyltransferase (EC 2.1.1.10), encoded by mmuM.
- ATP + H2O + L-Methionine -> S-Adenosyl-L-methionine + Phosphate + Diphosphate in the cytosol. Methionine adenosyltransferase (EC 2.5.1.6), encoded by metK.
- S-Adenosyl-L-methionine + Cytosine <-> S-Adenosyl-L-homocysteine + H+ + 5-Methylcytosine in the cytosol. Cytosine 5 methyltransferase (EC 2.1.1.37), no gene assigned.
- 5-Methyltetrahydrofolate + L-Homocysteine -> H+ + L-Methionine + 5,6,7,8-Tetrahydrofolate in the cytosol. Methionine synthase (EC 2.1.1.13), encoded by metE or KCR01S_RS18765 or WP_072277154.1.
- 5-Methyltetrahydrofolate + L-Homocysteine -> L-Methionine + 5,6,7,8-Tetrahydrofolate in the cytosol. METS (EC 2.1.1.13), encoded by metE or WP_072277154.1.
- L-Methionine Sulfoxide + Reduced thioredoxin -> H2O + L-Methionine + Oxidized thioredoxin in the cytosol. L-methionine-S-oxide reductase (EC 1.8.4.14), encoded by (trxA and msrA) or (trxA and KCR01S_RS18315) or (trxC and msrA) or (trxC and KCR01S_RS18315).
- L-methionine-R-sulfoxide + Reduced thioredoxin -> H2O + L-Methionine + Oxidized thioredoxin in the cytosol. L-methionine-R-sulfoxide reductase (EC 1.8.4.14), encoded by (trxA and msrB) or (trxC and msrB).

Genes: mtnN, dgt, KCR01S_RS02670, metC, mmuM, metA, metK, metE, KCR01S_RS18765, WP_072277154.1, trxA, msrA, KCR01S_RS18315, trxC, msrB, luxS, metB

Subsystem: Methionine Metabolism